Thiamine metabolism in an organism or community that the file does not name
Subsystem of Model Exported from COBRA Toolbox (emilpaulitz/PCM), a genome-scale metabolic model of an organism or community that the file does not name. It holds 16 reactions and 5 genes.

reaction | equation | compartment | EC | gene rule | PMID
R07460: L-cysteine:[enzyme]-cysteine sulfurtransferase | Cysteine + [Enzyme]-cysteine <=> L-Alanine + [Enzyme]-S-sulfanylcysteine | chloroplast | 2.8.1.7 | ATBay_0_1G17400 | -
FPAL_h: 2-Formamido-5-phospo-ribosyl acetamide cyclo-ligase | Adenosine 5-triphosphate + 5-phosphoribosyl-N-formyl glycineamidine => Adenosine 5-diphosphate + Orthophosphate + H+, proton + 5-Aminoimidazole ribonucleotide | chloroplast | 6.3.3.1 | ATBay_0_3G50840 | -
R03223: 2-methyl-4-amino-5-hydroxymethylpyrimidine-diphosphate:4-methyl-5-(2-phosphoethyl)-thiazole 2-methyl-4-aminopyridine-5-methenyltransferase | H+, proton + 4-Amino-5-hydroxymethyl-2-methylpyrimidine diphosphate + 4-Methyl-5-(2-phosphooxyethyl)thiazole => Diphosphate, Pyrophosphate + Thiamin monophosphate | chloroplast | 2.5.1.3 | At1g22940 | -
R10712: 2-methyl-4-amino-5-hydroxymethylpyrimidine-diphosphate:2-(2-carboxy-4-methylthiazol-5-yl)ethyl phosphate 2-methyl-4-aminopyrimidine-5-methenyltransferase | 4-Amino-5-hydroxymethyl-2-methylpyrimidine diphosphate + 2-(2-Carboxy-4-methylthiazol-5-yl)ethyl phosphate <=> CO2, carbon dioxide + Diphosphate, Pyrophosphate + H+, proton + Thiamin monophosphate | chloroplast | 2.5.1.3 | At1g22940 | -
R03471: ATP:4-amino-5-hydroxymethyl-2-methylpyrimidine 5-phosphotransferase | Adenosine 5-triphosphate + H+, proton + 4-Amino-5-hydroxymethyl-2-methylpyrimidine => Adenosine 5-diphosphate + 4-Amino-2-methyl-5-(phosphooxymethyl)pyrimidine | chloroplast | 2.7.1.49 | At1g22940 | -
R04509: ATP:4-amino-2-methyl-5-phosphomethylpyrimidine phosphotransferase | Adenosine 5-triphosphate + 4-Amino-2-methyl-5-(phosphooxymethyl)pyrimidine => Adenosine 5-diphosphate + 2 H+, proton + 4-Amino-5-hydroxymethyl-2-methylpyrimidine diphosphate | chloroplast | 2.7.4.7 | - | -
R03472: 5-amino-1-(5-phospho-D-ribosyl)imidazole formate-lyase (decarboxylating, 4-amino-2-methyl-5-phosphomethylpyrimidine-forming) | S-Adenosylmethionine + 5-Aminoimidazole ribonucleotide <=> Formate + L-Methionine + H+, proton + 5'-Deoxyadenosine + 4-Amino-2-methyl-5-(phosphooxymethyl)pyrimidine + CO | chloroplast | 4.1.99.17 | At2g29630 | -
R10685: NAD+:glycine ADP-D-ribosyltransferase (dehydroalanine-producing) | Nicotinamide adenine dinucleotide + Glycine + H+, proton + [Protein]-L-cysteine => 3 H2O, water + ADP-5-ethyl-4-methylthiazole-2-carboxylate + Nicotinamide + [Protein]-dehydroalanine | chloroplast | 2.4.2.60 | At5g54770 | -
R02135: thiamin monophosphate phosphohydrolase | H2O, water + Thiamin monophosphate => Orthophosphate + Thiamine | chloroplast | 3.1.3.1, 3.1.3.100, 3.1.3.2 | - | -
R00619: ATP:thiamine diphosphotransferase | Adenosine 5-triphosphate + Thiamine => Adenosine 5-monophosphate + ThPP, Thiamine pyrophosphate + H+, proton | chloroplast | 2.7.6.2 | - | -
R10711 | H2O, water + ADP-5-ethyl-4-methylthiazole-2-carboxylate <=> Adenosine 5-monophosphate + 2 H+, proton + 2-(2-Carboxy-4-methylthiazol-5-yl)ethyl phosphate | chloroplast | - | At5g54770 | -
protCysRec_h: unknown reaction; added to make thiamine phostphate biosynthesis possible | H+, proton + Hydrosulfide + [Protein]-dehydroalanine => [Protein]-L-cysteine | chloroplast | - | - | -
R00615: thiamin diphosphate phosphohydrolase | H2O, water + ThPP, Thiamine pyrophosphate <=> Orthophosphate + H+, proton + Thiamin monophosphate | chloroplast | 3.6.1.15 | - | -
R00617: ATP:thiamin-phosphate phosphotransferase | Adenosine 5-triphosphate + Thiamin monophosphate => Adenosine 5-diphosphate + ThPP, Thiamine pyrophosphate | chloroplast | 2.7.4.16 | - | -
R02133: thiamin hydrolase | H2O, water + Thiamine => H+, proton + 4-Amino-5-hydroxymethyl-2-methylpyrimidine + 5-(2-Hydroxyethyl)-4-methylthiazole | chloroplast | 3.5.99.2 | - | -
R04448: ATP:4-methyl-5-(2-hydroxyethyl)thiazole 2-phosphotransferase | Adenosine 5-triphosphate + 5-(2-Hydroxyethyl)-4-methylthiazole => Adenosine 5-diphosphate + H+, proton + 4-Methyl-5-(2-phosphooxyethyl)thiazole | chloroplast | 2.7.1.50 | - | -

Genes: ATBay_0_1G17400, ATBay_0_3G50840, At1g22940, At2g29630, At5g54770